A KEGG organism pathway
Organism: Achromobacter sp. ES-001 (Prokaryotes > Bacteria > Betaproteobacteria > Achromobacter)
Projected from a reference pathway through KEGG orthologs, so not all of it need apply to this organism.

## Reaction sequence 1
(1) Pyruvate + Thiamin diphosphate => 2-(alpha-Hydroxyethyl)thiamine diphosphate. Pyruvate + Thiamin diphosphate <=> 2-(alpha-Hydroxyethyl)thiamine diphosphate + CO2 (R00014, EC 1.2.4.1). Catalysed by pyruvate dehydrogenase E1 component: mdeB (KYT87_06960), aceE (KYT87_10320), aceE (KYT87_11040).
(2) 2-(alpha-Hydroxyethyl)thiamine diphosphate + Enzyme N6-(lipoyl)lysine <=> [Dihydrolipoyllysine-residue acetyltransferase] S-acetyldihydrolipoyllysine + Thiamin diphosphate (R03270, EC 1.2.4.1). Catalysed by pyruvate dehydrogenase E1 component: mdeB, aceE.
(3) [Dihydrolipoyllysine-residue acetyltransferase] S-acetyldihydrolipoyllysine <=> Acetyl-CoA + Enzyme N6-(dihydrolipoyl)lysine. Acetyl-CoA + Enzyme N6-(dihydrolipoyl)lysine <=> CoA + [Dihydrolipoyllysine-residue acetyltransferase] S-acetyldihydrolipoyllysine (R02569, EC 2.3.1.12). Catalysed by pyruvate dehydrogenase E2 component (dihydrolipoyllysine-residue acetyltransferase): aceF (KYT87_11045), KYT87_26805.
* Alternative to steps 1-3: Pyruvate => Acetyl-CoA. Pyruvate + CoA + NAD+ <=> Acetyl-CoA + CO2 + NADH + H+ (R00209, EC 1.2.1.104). Catalysed by pyruvate dehydrogenase E1 component: mdeB, aceE; dihydrolipoyl dehydrogenase: lpdA (KYT87_07020), lpdA (KYT87_10690), lpdA (KYT87_11050), KYT87_13295, lpdA (KYT87_26810); pyruvate dehydrogenase E2 component (dihydrolipoyllysine-residue acetyltransferase): aceF, KYT87_26805.
(4) Enzyme N6-(dihydrolipoyl)lysine <=> Enzyme N6-(lipoyl)lysine. Enzyme N6-(dihydrolipoyl)lysine + NAD+ <=> Enzyme N6-(lipoyl)lysine + NADH + H+ (R07618, EC 1.8.1.4). Catalysed by dihydrolipoyl dehydrogenase: lpdA, KYT87_13295.

## Reaction sequence 2
(1) Acetyl-CoA <=> Acetyl phosphate. Acetyl-CoA + Orthophosphate <=> CoA + Acetyl phosphate (R00230, EC 2.3.1.8). Catalysed by phosphate acetyltransferase: KYT87_11845, KYT87_22845.
(2) Acetyl phosphate <=> Acetate. ATP + Acetate <=> ADP + Acetyl phosphate (R00315, EC 2.7.2.1). Catalysed by acetate kinase: KYT87_22850.

## Reaction sequence 3
(1) Phosphoenolpyruvate + CO2 => Oxaloacetate. Orthophosphate + Oxaloacetate <=> H2O + Phosphoenolpyruvate + CO2 (R00345, EC 4.1.1.31). Catalysed by phosphoenolpyruvate carboxylase: ppc (KYT87_26845).
(2) Oxaloacetate <=> (S)-Malate. (S)-Malate + NAD+ <=> Oxaloacetate + NADH + H+ (R00342, EC 1.1.1.37). Catalysed by malate dehydrogenase: KYT87_06905.

## Further reactions
* (S)-Malate <=> Pyruvate + CO2. (S)-Malate + NADP+ <=> Pyruvate + CO2 + NADPH + H+ (R00216, EC 1.1.1.40). Catalysed by malate dehydrogenase (oxaloacetate-decarboxylating)(NADP+): KYT87_06955, KYT87_22900, KYT87_23565.
* Pyruvate <=> Phosphoenolpyruvate. ATP + Pyruvate + H2O <=> AMP + Phosphoenolpyruvate + Orthophosphate (R00199, EC 2.7.9.2). Catalysed by pyruvate, water dikinase: ppsA (KYT87_11605).
* Phosphoenolpyruvate => Pyruvate. ATP + Pyruvate <=> ADP + Phosphoenolpyruvate (R00200, EC 2.7.1.40). Catalysed by pyruvate kinase: pyk (KYT87_03870).
* Acetyl phosphate => Acetate. Acetyl phosphate + H2O <=> Acetate + Orthophosphate (R00317, EC 3.6.1.7). Catalysed by acylphosphatase: KYT87_00060.
* Acetate <=> Acetyl-CoA. ATP + Acetate + CoA <=> ADP + Acetyl-CoA + Orthophosphate (R00229, EC 6.2.1.13). Catalysed by acetate---CoA ligase (ADP-forming): KYT87_15870, KYT87_18540, KYT87_19370, KYT87_26110.
* Acetate <=> Acetyl adenylate. ATP + Acetate <=> Diphosphate + Acetyl adenylate (R00316, EC 6.2.1.1). Catalysed by acetyl-CoA synthetase: acs (KYT87_06690), KYT87_10390, acs (KYT87_22405), KYT87_25845.
* Acetyl adenylate <=> Acetyl-CoA. Acetyl adenylate + CoA <=> AMP + Acetyl-CoA (R00236, EC 6.2.1.1). Catalysed by acetyl-CoA synthetase: acs, KYT87_10390, KYT87_25845.
* Acetyl-CoA => Acetoacetyl-CoA. 2 Acetyl-CoA <=> CoA + Acetoacetyl-CoA (R00238, EC 2.3.1.16, 2.3.1.9). Catalysed by acetyl-CoA C-acetyltransferase: KYT87_00515, KYT87_15850, KYT87_18555, KYT87_18945; acetyl-CoA acyltransferase: KYT87_12430, KYT87_27270.
* Acetyl-CoA => (S)-Malate. (S)-Malate + CoA <=> Acetyl-CoA + H2O + Glyoxylate (R00472, EC 2.3.3.9). Catalysed by malate synthase: KYT87_28955.
* Pyruvate => Acetate. Pyruvate + Ubiquinone + H2O <=> Acetate + Ubiquinol + CO2 (R03145, EC 1.2.5.1). Catalysed by pyruvate dehydrogenase (quinone): KYT87_14520.
* Acetate <=> Acetyl-CoA. Succinyl-CoA + Acetate <=> Acetyl-CoA + Succinate (R10343, EC 2.8.3.18). Catalysed by succinyl-CoA:acetate CoA-transferase: KYT87_20835.
* Acetyl-CoA => Malonyl-CoA. ATP + Acetyl-CoA + HCO3- <=> ADP + Orthophosphate + Malonyl-CoA (R00742, EC 6.4.1.2). Catalysed by acetyl-CoA carboxylase, biotin carboxylase subunit: accC (KYT87_02650), KYT87_16545; acetyl-CoA carboxylase carboxyl transferase subunit alpha: KYT87_19160; acetyl-CoA carboxylase carboxyl transferase subunit beta: accD (KYT87_06455); acetyl-CoA carboxylase biotin carboxyl carrier protein: accB (KYT87_02645), KYT87_16540; acetyl-CoA/propionyl-CoA/long-chain acyl-CoA carboxylase, biotin carboxylase, biotin carboxyl carrier protein: KYT87_14455.
* Acetyl-CoA => alpha-Isopropylmalate. alpha-Isopropylmalate + CoA <=> Acetyl-CoA + 3-Methyl-2-oxobutanoic acid + H2O (R01213, EC 2.3.3.13). Catalysed by 2-isopropylmalate synthase: leuA (KYT87_00645).
* Pyruvate <=> (R)-Lactate. (R)-Lactate + Quinone <=> Pyruvate + Hydroquinone (R11591, EC 1.1.5.12). Catalysed by D-lactate dehydrogenase (quinone): dld (KYT87_11475).
* (R)-Lactate => Pyruvate. (R)-Lactate + 2 Ferricytochrome c <=> Pyruvate + 2 Ferrocytochrome c + 2 H+ (R00197, EC 1.1.2.4). Catalysed by D-lactate dehydrogenase (cytochrome): KYT87_08165.
* (R)-Lactate <=> Pyruvate. (R)-Lactate + NAD+ <=> Pyruvate + NADH + H+ (R00704, EC 1.1.1.28). Catalysed by D-lactate dehydrogenase (quinone): dld.
* Phosphoenolpyruvate => Pyruvate. Nucleoside triphosphate + Pyruvate <=> NDP + Phosphoenolpyruvate (R02320, EC 2.7.1.40). Catalysed by pyruvate kinase: pyk.
* Oxaloacetate <=> Phosphoenolpyruvate. GTP + Oxaloacetate <=> GDP + Phosphoenolpyruvate + CO2 (R00431, EC 4.1.1.32). Catalysed by phosphoenolpyruvate carboxykinase (GTP): KYT87_10395.
* Oxaloacetate <=> Phosphoenolpyruvate. ITP + Oxaloacetate <=> IDP + Phosphoenolpyruvate + CO2 (R00726, EC 4.1.1.32). Catalysed by phosphoenolpyruvate carboxykinase (GTP): KYT87_10395.
* (S)-Malate <=> Fumarate. (S)-Malate <=> Fumarate + H2O (R01082, EC 4.2.1.2). Catalysed by fumarate hydratase, class I: KYT87_03930; fumarate hydratase, class II: fumC (KYT87_04090).
* (S)-Lactate => Pyruvate. (S)-Lactate + 2 Ferricytochrome c <=> Pyruvate + 2 Ferrocytochrome c + 2 H+ (R00196, EC 1.1.2.3). Catalysed by L-lactate dehydrogenase (cytochrome): KYT87_00070, KYT87_13905.
* (S)-Lactate <=> Pyruvate. (S)-Lactate + NAD+ <=> Pyruvate + NADH + H+ (R00703, EC 1.1.1.27). Catalysed by L-lactate dehydrogenase: KYT87_28180.
* Ethanol <=> Acetaldehyde. Ethanol + NADP+ <=> Acetaldehyde + NADPH + H+ (R00746, EC 1.1.1.2). Catalysed by alcohol dehydrogenase (NADP+): KYT87_18325.
* Acetaldehyde <=> Acetate. Acetaldehyde + NAD+ + H2O <=> Acetate + NADH + H+ (R00710, EC 1.2.1.3). Catalysed by aldehyde dehydrogenase (NAD+): KYT87_10625, KYT87_25720.
* Acetaldehyde <=> Acetate. Acetaldehyde + NADP+ + H2O <=> Acetate + NADPH + H+ (R00711, EC 1.2.1.-). Catalysed by aldehyde dehydrogenase: KYT87_01630.
* Ethanol <=> Acetaldehyde. Ethanol + NAD+ <=> Acetaldehyde + NADH + H+ (R00754, EC 1.1.1.1). Catalysed by S-(hydroxymethyl)glutathione dehydrogenase / alcohol dehydrogenase: KYT87_01380; alcohol dehydrogenase, propanol-preferring: KYT87_13865, adhP (KYT87_22435).
* (R)-S-Lactoylglutathione => (R)-Lactate. (R)-S-Lactoylglutathione + H2O <=> Glutathione + (R)-Lactate (R01736, EC 3.1.2.6). Catalysed by hydroxyacylglutathione hydrolase: gloB (KYT87_02980).
* (R)-S-Lactoylglutathione <=> Methylglyoxal. (R)-S-Lactoylglutathione <=> Glutathione + Methylglyoxal (R02530, EC 4.4.1.5). Catalysed by lactoylglutathione lyase: gloA (KYT87_03890).
* Ethanol => Acetaldehyde. Ethanol + Ubiquinone <=> Acetaldehyde + Ubiquinol (R09479, EC 1.1.5.5). Catalysed by alcohol dehydrogenase (quinone), cytochrome c subunit: KYT87_12320.

## Other genes on the map
* KYT87_00115: glyoxylate/hydroxypyruvate reductase
* KYT87_03225: glyoxylate/hydroxypyruvate reductase
* KYT87_25945: glyoxylate/hydroxypyruvate reductase
* KYT87_15735
* KYT87_19795

This pathway is Pyruvate metabolism - Achromobacter sp. ES-001.
KEGG pathway acha00620
Class: Metabolism > Carbohydrate metabolism

## Modules complete in this genome
* Phosphate acetyltransferase-acetate kinase pathway, acetyl-CoA => acetate (M00579)
* CAM (Crassulacean acid metabolism), dark (M00168)
* Pyruvate oxidation, pyruvate => acetyl-CoA (M00307)
